Lactobacillus fermentum strain 311 (Tjmoutinho/Lactobacillus): Fatty acid biosynthesis
Organism: Limosilactobacillus fermentum
25 reactions and 5 genes.
The model file names no subsystems; reactions are grouped by the subsystem or pathway that their identifiers have in BiGG, VMH, KEGG or MetaCyc, so a group may be only a fragment of its pathway.

1. Dodecanoyl-[acyl-carrier protein]:malonyl-CoA C-acyltransferase(decarboxylating, oxoacyl- and enoyl-reducing) (rxn05324_c), EC 1.3.1.9, 2.3.1.86
   NADH + 2 H+ + (2E)-Dodecenoyl-[acp] => NAD + Dodecanoyl-ACP  (cytosol)
   Genes: 1613_._166_._peg_._1597

2. dodecanoyl-[acyl-carrier-protein]:malonyl-[acyl-carrier-protein] C-acyltransferase (decarboxylating) (rxn05345_c), EC 2.3.1.179, 2.3.1.180, 2.3.1.41
   Dodecanoyl-ACP + Malonyl-acyl-carrierprotein- => CO2 + 3-oxotetradecanoyl-acp + ACP  (cytosol)
   Genes: 1613_._166_._peg_._1603 and 1613_._166_._peg_._1607

3. (3R)-3-Hydroxytetradecanoyl-[acyl-carrier-protein]:NADP+ oxidoreductase (rxn05342_c), EC 1.1.1.100, 2.3.1.85, 2.3.1.86
   NADP + HMA <=> NADPH + 3-oxotetradecanoyl-acp  (cytosol)
   Genes: 1613_._166_._peg_._1739

4. [Acyl-carrier-protein] acetyltransferase (rxn05458_c)
   CoA + H+ + hexadecanoyl-acp <=> Palmitoyl-CoA + ACP  (cytosol)
   Genes: 1613_._166_._peg_._1605

5. Malonyl-CoA:[acyl-carrier-protein] S-malonyltransferase (rxn05465_c), EC 2.3.1.39, 2.3.1.85, 2.3.1.86
   H+ + Malonyl-CoA + ACP <=> CoA + Malonyl-acyl-carrierprotein-  (cytosol)
   Genes: 1613_._166_._peg_._1605

6. butyryl-[acyl-carrier protein]:malonyl-[acyl-carrier-protein] C-acyltransferase (decarboxylating) (rxn05346_c), EC 2.3.1.179, 2.3.1.180, 2.3.1.41
   Butyryl-ACP + Malonyl-acyl-carrierprotein- => CO2 + 3-Oxohexanoyl-[acp] + ACP  (cytosol)
   Genes: 1613_._166_._peg_._1603 and 1613_._166_._peg_._1607

7. (3R)-3-Hydroxyhexanoyl-[acyl-carrier-protein]:NADP+ oxidoreductase (rxn05337_c), EC 1.1.1.100, 2.3.1.85, 2.3.1.86
   NADP + D-3-Hydroxyhexanoyl-[acp] <=> NADPH + 3-Oxohexanoyl-[acp]  (cytosol)
   Genes: 1613_._166_._peg_._1739

8. acetyl-CoA:[acyl-carrier-protein] S-acetyltransferase (rxn05349_c), EC 2.3.1.179, 2.3.1.180, 2.3.1.38
   Acetyl-CoA + ACP <=> CoA + Acetyl-ACP  (cytosol)
   Genes: 1613_._166_._peg_._1603 and 1613_._166_._peg_._1607

9. Acyl-[acyl-carrier-protein]:malonyl-[acyl-carrier-protein] C-acyltransferase (decarboxylating) (rxn05347_c), EC 2.3.1.179, 2.3.1.180, 2.3.1.41
   Malonyl-acyl-carrierprotein- + Acetyl-ACP => CO2 + Acetoacetyl-ACP + ACP  (cytosol)
   Genes: 1613_._166_._peg_._1603 and 1613_._166_._peg_._1607

10. (3R)-3-Hydroxybutanoyl-[acyl-carrier protein]:NADP+ oxidoreductase (rxn05339_c), EC 1.1.1.100, 2.3.1.85, 2.3.1.86
   NADP + (R)-3-Hydroxybutanoyl-[acyl-carrier protein] <=> NADPH + Acetoacetyl-ACP  (cytosol)
   Genes: 1613_._166_._peg_._1739

11. hexanoyl-[acyl-carrier protein]:malonyl-[acyl-carrier-protein] C-acyltransferase (decarboxylating) (rxn05350_c), EC 2.3.1.179, 2.3.1.180, 2.3.1.41
   H+ + Hexanoyl-ACP + Malonyl-acyl-carrierprotein- => CO2 + 3-oxooctanoyl-acp + ACP  (cytosol)
   Genes: 1613_._166_._peg_._1603 and 1613_._166_._peg_._1607

12. (3R)-3-Hydroxyoctanoyl-[acyl-carrier-protein]:NADP+ oxidoreductase (rxn05341_c), EC 1.1.1.100, 2.3.1.85, 2.3.1.86
   NADP + (R)-3-Hydroxyoctanoyl-[acyl-carrier protein] <=> NADPH + H+ + 3-oxooctanoyl-acp  (cytosol)
   Genes: 1613_._166_._peg_._1739

13. Decanoyl-[acyl-carrier protein]:malonyl-[acyl-carrier-protein] C-acyltransferase (decarboxylating) (rxn05348_c), EC 2.3.1.179, 2.3.1.180, 2.3.1.41
   Decanoyl-ACP + Malonyl-acyl-carrierprotein- => CO2 + 3-oxododecanoyl-acp + ACP  (cytosol)
   Genes: 1613_._166_._peg_._1603 and 1613_._166_._peg_._1607

14. (3R)-3-Hydroxydodecanoyl-[acyl-carrier-protein]:NADP+ oxidoreductase (rxn05340_c), EC 1.1.1.100, 2.3.1.85, 2.3.1.86
   NADP + D-3-Hydroxydodecanoyl-[acp] <=> NADPH + 3-oxododecanoyl-acp  (cytosol)
   Genes: 1613_._166_._peg_._1739

15. Tetradecanoyl-[acyl-carrier protein]:malonyl-[acyl-carrier-protein] C-acyltransferase (decarboxylating) (rxn05344_c), EC 2.3.1.179, 2.3.1.180, 2.3.1.41
   Myristoyl-ACP + Malonyl-acyl-carrierprotein- => CO2 + 3-oxohexadecanoyl-acp + ACP  (cytosol)
   Genes: 1613_._166_._peg_._1603 and 1613_._166_._peg_._1607

16. (3R)-3-Hydroxypalmitoyl-[acyl-carrier-protein]:NADP+ oxidoreductase (rxn05336_c), EC 1.1.1.100, 2.3.1.85, 2.3.1.86
   NADP + R-3-hydroxypalmitoyl-acyl-carrierprotein- <=> NADPH + 3-oxohexadecanoyl-acp  (cytosol)
   Genes: 1613_._166_._peg_._1739

17. Octanoyl-[acyl-carrier protein]:malonyl-[acyl-carrier-protein] C-acyltransferase (decarboxylating) (rxn05343_c), EC 2.3.1.179, 2.3.1.180, 2.3.1.41
   Octanoyl-ACP + Malonyl-acyl-carrierprotein- => CO2 + 3-oxodecanoyl-acp + ACP  (cytosol)
   Genes: 1613_._166_._peg_._1603 and 1613_._166_._peg_._1607

18. (3R)-3-Hydroxydecanoyl-[acyl-carrier-protein]:NADP+ oxidoreductase (rxn05338_c), EC 1.1.1.100, 2.3.1.85, 2.3.1.86
   NADP + (R)-3-Hydroxydecanoyl-[acyl-carrier protein] <=> NADPH + H+ + 3-oxodecanoyl-acp  (cytosol)
   Genes: 1613_._166_._peg_._1739

19. Decanoyl-[acyl-carrier protein]:malonyl-CoA C-acyltransferase(decarboxylating, oxoacyl- and enoyl-reducing) (rxn05327_c), EC 1.3.1.9, 2.3.1.86
   NADH + 2 H+ + (2E)-Decenoyl-[acp] => NAD + Decanoyl-ACP  (cytosol)
   Genes: 1613_._166_._peg_._1597

20. Butyryl-[acyl-carrier protein]:malonyl-CoA C-acyltransferase(decarboxylating, oxoacyl- and enoyl-reducing) (rxn05322_c), EC 1.3.1.9, 2.3.1.86
   NADH + 2 H+ + But-2-enoyl-[acyl-carrier protein] => NAD + Butyryl-ACP  (cytosol)
   Genes: 1613_._166_._peg_._1597

21. rxn07579 (rxn07579_c), EC 1.3.1.-, 1.3.1.9
   NADH + H+ + (2E)-Octadecenoyl-[acp] <=> NAD + Stearoyl-[acyl-carrier protein]  (cytosol)
   Genes: 1613_._166_._peg_._1597

22. Octanoyl-[acyl-carrier protein]:malonyl-CoA C-acyltransferase(decarboxylating, oxoacyl- and enoyl-reducing) (rxn05325_c), EC 1.3.1.9, 2.3.1.86
   NADH + H+ + (2E)-Octenoyl-[acp] => NAD + Octanoyl-ACP  (cytosol)
   Genes: 1613_._166_._peg_._1597

23. Hexadecanoyl-[acyl-carrier protein]:malonyl-CoA C-acyltransferase(decarboxylating, oxoacyl- and enoyl-reducing) (rxn05328_c), EC 1.3.1.9, 2.3.1.86
   NADH + H+ + (2E)-Hexadecenoyl-[acp] => NAD + hexadecanoyl-acp  (cytosol)
   Genes: 1613_._166_._peg_._1597

24. Tetradecanoyl-[acyl-carrier protein]:malonyl-CoA C-acyltransferase(decarboxylating, oxoacyl- and enoyl-reducing) (rxn05323_c), EC 1.3.1.9, 2.3.1.86
   NADH + 2 H+ + (2E)-Tetradecenoyl-[acp] => NAD + Myristoyl-ACP  (cytosol)
   Genes: 1613_._166_._peg_._1597

25. Hexanoyl-[acyl-carrier protein]:malonyl-CoA C-acyltransferase(decarboxylating, oxoacyl- and enoyl-reducing) (rxn05326_c), EC 1.3.1.9, 2.3.1.86
   NADH + H+ + (2E)-Hexenoyl-[acp] => NAD + Hexanoyl-ACP  (cytosol)
   Genes: 1613_._166_._peg_._1597

Genes: 1613_._166_._peg_._1603, 1613_._166_._peg_._1607, 1613_._166_._peg_._1597, 1613_._166_._peg_._1605, 1613_._166_._peg_._1739